One subsystem of HOT1A3_annotate_genome_nogap_model_SEED_model (wosnat/HOT1A3-model), a genome-scale metabolic model of an organism or community that the file does not name: 18 reactions and 10 genes.
The model file names no subsystems; reactions are grouped by the subsystem or pathway that their identifiers have in BiGG, VMH, KEGG or MetaCyc, so a group may be only a fragment of its pathway.

1. (S)-3-Hydroxytetradecanoyl-CoA:NAD+ oxidoreductase, EC 1.1.1.211, 1.1.1.35
   NAD + (S)-3-Hydroxytetradecanoyl-CoA <=> NADH + H+ + 3-Oxotetradecanoyl-CoA  (cytosol_0)
   Genes: ACZ81_RS08650 or ACZ81_RS02650 or ACZ81_RS06160

2. Lauroyl-CoA:acetyl-CoA C-acyltransferase, EC 2.3.1.16
   Acetyl-CoA + Lauroyl-CoA <=> CoA + 3-Oxotetradecanoyl-CoA  (cytosol_0)
   Genes: ACZ81_RS08655 or ACZ81_RS08280 or ACZ81_RS06155 or ACZ81_RS02645

3. (S)-3-Hydroxyhexadecanoyl-CoA hydro-lyase, EC 4.2.1.17, 4.2.1.74
   (S)-3-Hydroxyhexadecanoyl-CoA <=> H2O + (2E)-Hexadecenoyl-CoA  (cytosol_0)
   Genes: ACZ81_RS12490 or ACZ81_RS08650 or ACZ81_RS06280 or ACZ81_RS11020 or ACZ81_RS02650 or ACZ81_RS06160

4. (S)-Hydroxyhexanoyl-CoA:NAD+ oxidoreductase, EC 1.1.1.211, 1.1.1.35
   NAD + (S)-Hydroxyhexanoyl-CoA <=> NADH + H+ + 3-Oxohexanoyl-CoA  (cytosol_0)
   Genes: ACZ81_RS08650 or ACZ81_RS06160 or ACZ81_RS02650

5. butanoyl CoA acetyl CoA C butanoyltransferase, EC 2.3.1.16, 2.3.1.9
   Acetyl-CoA + Butyryl-CoA <=> CoA + 3-Oxohexanoyl-CoA  (cytosol_0)
   Genes: ACZ81_RS06155 or ACZ81_RS02645 or ACZ81_RS08655 or ACZ81_RS08280

6. (S)-3-Hydroxyhexadecanoyl-CoA:NAD+ oxidoreductase, EC 1.1.1.211, 1.1.1.35
   NAD + (S)-3-Hydroxyhexadecanoyl-CoA <=> NADH + H+ + 3-Oxopalmitoyl-CoA  (cytosol_0)
   Genes: ACZ81_RS06160 or ACZ81_RS02650 or ACZ81_RS08650

7. myristoyl-CoA:acetylCoA C-myristoyltransferase, EC 2.3.1.155, 2.3.1.16
   Acetyl-CoA + Myristoyl-CoA <=> CoA + 3-Oxopalmitoyl-CoA  (cytosol_0)
   Genes: ACZ81_RS06155 or ACZ81_RS02645 or ACZ81_RS08280 or ACZ81_RS08655

8. Hexanoyl-CoA:acetyl-CoA C-acyltransferase, EC 2.3.1.16
   Acetyl-CoA + Hexanoyl-CoA <=> CoA + 3-Oxooctanoyl-CoA  (cytosol_0)
   Genes: ACZ81_RS02645 or ACZ81_RS06155 or ACZ81_RS08655 or ACZ81_RS08280

9. (S)-Hydroxyoctanoyl-CoA:NAD+ oxidoreductase, EC 1.1.1.211, 1.1.1.35
   NAD + (S)-Hydroxyoctanoyl-CoA <=> NADH + H+ + 3-Oxooctanoyl-CoA  (cytosol_0)
   Genes: ACZ81_RS08650 or ACZ81_RS06160 or ACZ81_RS02650

10. (S)-Hydroxydecanoyl-CoA hydro-lyase, EC 4.2.1.17, 4.2.1.74
   (S)-Hydroxydecanoyl-CoA <=> H2O + (2E)-Decenoyl-CoA  (cytosol_0)
   Genes: ACZ81_RS12490 or ACZ81_RS08650 or ACZ81_RS11020 or ACZ81_RS06280 or ACZ81_RS02650 or ACZ81_RS06160

11. (S)-3-Hydroxydodecanoyl-CoA hydro-lyase, EC 4.2.1.17, 4.2.1.74
   (S)-3-Hydroxydodecanoyl-CoA <=> H2O + (2E)-Dodecenoyl-CoA  (cytosol_0)
   Genes: ACZ81_RS08650 or ACZ81_RS11020 or ACZ81_RS06280 or ACZ81_RS12490 or ACZ81_RS02650 or ACZ81_RS06160

12. (S)-Hydroxydecanoyl-CoA:NAD+ oxidoreductase, EC 1.1.1.211, 1.1.1.35
   NAD + (S)-Hydroxydecanoyl-CoA <=> NADH + H+ + 3-Oxodecanoyl-CoA  (cytosol_0)
   Genes: ACZ81_RS08650 or ACZ81_RS02650 or ACZ81_RS06160

13. Octanoyl-CoA:acetyl-CoA C-acyltransferase, EC 2.3.1.16
   Acetyl-CoA + Octanoyl-CoA <=> CoA + 3-Oxodecanoyl-CoA  (cytosol_0)
   Genes: ACZ81_RS06155 or ACZ81_RS02645 or ACZ81_RS08655 or ACZ81_RS08280

14. (S)-Hydroxyoctanoyl-CoA hydro-lyase, EC 4.2.1.17, 4.2.1.74
   (S)-Hydroxyoctanoyl-CoA <=> H2O + (2E)-Octenoyl-CoA  (cytosol_0)
   Genes: ACZ81_RS06280 or ACZ81_RS08650 or ACZ81_RS11020 or ACZ81_RS12490 or ACZ81_RS02650 or ACZ81_RS06160

15. Decanoyl-CoA:acetyl-CoA C-acyltransferase, EC 2.3.1.16
   Acetyl-CoA + Decanoyl-CoA <=> CoA + 3-Oxododecanoyl-CoA  (cytosol_0)
   Genes: ACZ81_RS06155 or ACZ81_RS02645 or ACZ81_RS08280 or ACZ81_RS08655

16. (S)-3-Hydroxydodecanoyl-CoA:NAD+ oxidoreductase, EC 1.1.1.211, 1.1.1.35
   NAD + (S)-3-Hydroxydodecanoyl-CoA <=> NADH + H+ + 3-Oxododecanoyl-CoA  (cytosol_0)
   Genes: ACZ81_RS06160 or ACZ81_RS02650 or ACZ81_RS08650

17. (3S)-3-Hydroxyacyl-CoA:NAD+ oxidoreductase, EC 1.1.1.-, 1.1.1.211, 1.1.1.35
   NAD + (S)-3-Hydroxyacyl-CoA <=> NADH + H+ + 3-Oxoacyl-CoA  (cytosol_0)
   Genes: ACZ81_RS06160 or ACZ81_RS02650 or ACZ81_RS08650

18. (S)-3-Hydroxytetradecanoyl-CoA hydro-lyase, EC 4.2.1.17, 4.2.1.74
   (S)-3-Hydroxytetradecanoyl-CoA <=> H2O + (2E)-Tetradecenoyl-CoA  (cytosol_0)
   Genes: ACZ81_RS06160 or ACZ81_RS02650 or ACZ81_RS12490 or ACZ81_RS06280 or ACZ81_RS08650 or ACZ81_RS11020

Genes: ACZ81_RS08650, ACZ81_RS02650, ACZ81_RS06160, ACZ81_RS12490, ACZ81_RS06280, ACZ81_RS11020, ACZ81_RS06155, ACZ81_RS02645, ACZ81_RS08655, ACZ81_RS08280

Subsystem: Fatty acid elongation